# Cardiolipin Biosynthesis CL(i-12:0/a-25:0/i-13:0/i-16:0) (SMP0050873, PW051781)

Organism: Homo sapiens
Category: Disease

## Summary
Cardiolipin (CL) is an important component of the inner mitochondrial membrane where it constitutes about 20% of the total lipid composition. It is essential for the optimal function of numerous enzymes that are involved in mitochondrial energy metabolism. (Wikipedia) Cardiolipin biosynthesis occurs mainly in the mitochondria, but there also exists an alternative synthesis route for CDP-diacylglycerol that takes place in the endoplasmic reticulum. This second route may supplement this pathway. All membrane-localized enzymes are coloured dark green in the image. First, dihydroxyacetone phosphate (or glycerone phosphate) from glycolysis is used by the cytosolic enzyme glycerol-3-phosphate dehydrogenase [NAD(+)] to synthesize sn-glycerol 3-phosphate. Second, the mitochondrial outer membrane enzyme glycerol-3-phosphate acyltransferase esterifies an acyl-group to the sn-1 position of sn-glycerol 3-phosphate to form 1-acyl-sn-glycerol 3-phosphate (lysophosphatidic acid or LPA). Third, the enzyme 1-acyl-sn-glycerol-3-phosphate acyltransferase converts LPA into phosphatidic acid (PA or 1,2-diacyl-sn-glycerol 3-phosphate) by esterifying an acyl-group to the sn-2 position of the glycerol backbone. PA is then transferred to the inner mitochondrial membrane to continue cardiolipin synthesis. Fourth, magnesium-dependent phosphatidate cytidylyltransferase catalyzes the conversion of PA into CDP-diacylglycerol. Fifth, CDP-diacylglycerol--glycerol-3-phosphate 3-phosphatidyltransferase synthesizes phosphatidylglycerophosphate (PGP). Sixth, phosphatidylglycerophosphatase and protein-tyrosine phosphatase dephosphorylates PGP to form phosphatidylglycerol (PG). Last, cardiolipin synthase catalyzes the synthesis of cardiolipin by transferring a phosphatidyl group from a second CDP-diacylglycerol to PG. It requires a divalent metal cation cofactor. Newly synthesized cardiolipins undergo remodeling, a process carried out by the enzyme tafazzin. A mutated tafazzin gene disrupts this post-synthetic remodeling and causes Barth syndrome (BTHS), an X-linked human disease (PMID: 16973164). BTHS patients seem to lack acyl specificity and consequently, many potential cardiolipin species can exist (PMID: 16226238).

## Proteins
Phosphatidate cytidylyltransferase 2 (CDS2, O95674); Cardiolipin synthase (CRLS1, Q9UJA2); CDP-diacylglycerol--glycerol-3-phosphate 3-phosphatidyltransferase, mitochondrial (PGS1, Q32NB8); Glycerol-3-phosphate acyltransferase 1, mitochondrial (GPAM, Q9HCL2); Glycerol-3-phosphate dehydrogenase [NAD(+)], cytoplasmic (GPD1, P21695); Phosphatidylglycerophosphatase and protein-tyrosine phosphatase 1 (PTPMT1, Q8WUK0); 1-acyl-sn-glycerol-3-phosphate acyltransferase epsilon (AGPAT5, Q9NUQ2)

## Metabolites
Anteisopentacosanoyl-CoA; CDP-DG(i-12:0/a-25:0); CDP-DG(i-13:0/i-16:0); CL(i-12:0/a-25:0/i-13:0/i-16:0); Coenzyme A; Cytidine monophosphate; Cytidine triphosphate; Dihydroxyacetone phosphate; Glycerol 3-phosphate; Hydrogen Ion; Isododecanoyl-CoA; LPA(i-12:0/0:0); NAD; NADH; PA(i-12:0/a-25:0); PG(i-12:0/a-25:0); PGP(i-12:0/a-25:0); Phosphate; Pyrophosphate; Water

## Reactions
1. NADH + Dihydroxyacetone phosphate + Hydrogen Ion => NAD + Glycerol 3-phosphate; catalyst: Glycerol-3-phosphate dehydrogenase [NAD(+)], cytoplasmic (GPD1)
2. Isododecanoyl-CoA + Glycerol 3-phosphate => Coenzyme A + LPA(i-12:0/0:0); catalyst: Glycerol-3-phosphate acyltransferase 1, mitochondrial (GPAM)
3. LPA(i-12:0/0:0) + Anteisopentacosanoyl-CoA => Coenzyme A + PA(i-12:0/a-25:0); catalyst: 1-acyl-sn-glycerol-3-phosphate acyltransferase epsilon (AGPAT5)
4. PA(i-12:0/a-25:0) + Cytidine triphosphate => CDP-DG(i-12:0/a-25:0) + Pyrophosphate; catalyst: Phosphatidate cytidylyltransferase 2 (CDS2); EC 2.7.7.41
5. CDP-DG(i-12:0/a-25:0) + Glycerol 3-phosphate => Cytidine monophosphate + PGP(i-12:0/a-25:0); catalyst: CDP-diacylglycerol--glycerol-3-phosphate 3-phosphatidyltransferase, mitochondrial (PGS1); EC 2.7.8.5
6. Water + PGP(i-12:0/a-25:0) => PG(i-12:0/a-25:0) + Phosphate; catalyst: Phosphatidylglycerophosphatase and protein-tyrosine phosphatase 1 (PTPMT1)
7. PG(i-12:0/a-25:0) + CDP-DG(i-13:0/i-16:0) => Cytidine monophosphate + CL(i-12:0/a-25:0/i-13:0/i-16:0); catalyst: Cardiolipin synthase (CRLS1)

## Linked pathways
Glycolysis via Dihydroxyacetone phosphate

## References
PMID 16678169, PMID 21173190, PMID 22409430, PMID 18238778, PMID 16460752, PMID 24549054, PMID 7772607, PMID 14702039, PMID 17974005